Biotin metabolism in Actinomyces oris
Subsystem of 544580.0 (lanl/friendlyNets), a genome-scale metabolic model of Actinomyces oris. It holds 6 reactions and 1 gene.
The model file names no subsystems; reactions are grouped by the subsystem or pathway that their identifiers have in BiGG, VMH, KEGG or MetaCyc, so a group may be only a fragment of its pathway.

1. Biotin:CoA ligase (AMP-forming), EC 6.2.1.11, 6.3.4.10, 6.3.4.11
   BIOT + ATP → PPi + Biotinyl-5-AMP  (cytosol)
   Genes: WP_060957439.1

2. Biotinyl-5'-AMP:apo-[carboxylase] ligase (AMP-forming), EC 6.3.4.10, 6.3.4.11, 6.3.4.15
   Biotinyl-5-AMP + Apo-[carboxylase] ⇌ AMP + H+ + Holo-[carboxylase]  (cytosol)
   Genes: WP_060957439.1

3. pimelyl-[acyl-carrier protein] methyl ester hydrolase, EC 3.1.1.85
   O-[S-(6-methoxycarbonylhexanoyl)pantetheine-4'-phosphoryl]-L-serine(1-) residue + H2O → 7-Hydroxy-7-oxoheptanoyl-[acyl-carrier protein] + Methanol  (cytosol)

4. RXN-11484, EC 2.3.1.47
   L-Alanine + H+ + 7-Hydroxy-7-oxoheptanoyl-[acyl-carrier protein] → CO2 + 8-Amino-7-oxononanoate + ACP  (cytosol)

5. S-Adenosyl-L-methionine:8-amino-7-oxononanoate aminotransferase, EC 2.6.1.62
   8-Amino-7-oxononanoate + S-Adenosyl-L-methionine → 7-8-Diaminononanoate + S-Adenosyl-4-methylthio-2-oxobutanoate  (cytosol)

6. 7,8-Diaminononanoate:carbon-dioxide cyclo-ligase, EC 6.3.3.3
   ATP + CO2 + 7-8-Diaminononanoate → ADP + Phosphate + 3 H+ + Dethiobiotin  (cytosol)